BiGGr 562_28203: Cofactor and Prosthetic Group Biosynthesis (part 1 of 2)
Organism: Escherichia coli (genome 562.28203)
221 reactions and 184 genes.
The model file names no subsystems; reactions are grouped by the subsystem or pathway that their identifiers have in BiGG, VMH, KEGG or MetaCyc, so a group may be only a fragment of its pathway.

1. 3,4-Dihydroxy-2-butanone-4-phosphate synthase, EC 4.1.99.12
   D-ribulose 5-phosphate(2-) -> (2S)-2-hydroxy-3-oxobutyl phosphate(2-) + formate + hydron  (cytosol)
   Genes: KMDMHLFH_03291

2. riboflavin synthase
   5-amino-6-(D-ribitylamino)uracil + (2S)-2-hydroxy-3-oxobutyl phosphate(2-) -> 6,7-dimethyl-8-(1-D-ribityl)lumazine + 2 H2O + phosphate  (cytosol)
   Genes: KMDMHLFH_00457

3. riboflavin synthase, EC 2.5.1.9
   2 6,7-dimethyl-8-(1-D-ribityl)lumazine -> 5-amino-6-(D-ribitylamino)uracil + riboflavin  (cytosol)
   Genes: KMDMHLFH_01685

4. Riboflavin kinase
   ATP(4-) + riboflavin -> FMN + ADP(3-) + hydron  (cytosol)
   Genes: KMDMHLFH_00030

5. Acid phosphatase (FMN)
   FMN + H2O -> phosphate + riboflavin  (cytosol)
   Genes: KMDMHLFH_04076 or KMDMHLFH_00488 or KMDMHLFH_00923

6. flavin reductase, EC 1.5.1.30, 1.5.1.41
   hydron + NADPH(4-) + riboflavin -> NADP(3-) + 1,5-dihydroriboflavin  (cytosol)
   Genes: KMDMHLFH_04127 or (KMDMHLFH_02848 and KMDMHLFH_02847)

7. glutathione oxidoreductase, EC 1.8.1.7
   glutathione disulfide(2-) + hydron + NADPH(4-) <-> 2 glutathionate(1-) + NADP(3-)  (cytosol)
   Genes: KMDMHLFH_03744

8. formaldehyde glutathione ligase (spontaneous), EC 4.4.1.22
   formaldehyde + glutathionate(1-) <-> S-(hydroxymethyl)glutathione(1-)  (cytosol)
   Genes: none (spontaneous)

9. formaldehyde dehydrogenase, EC 1.1.1, 1.1.1.284
   S-(hydroxymethyl)glutathione(1-) + NAD(1-) <-> S-formylglutathionate(1-) + hydron + NADH(2-)  (cytosol)
   Genes: KMDMHLFH_00405

10. S-Formylglutathione hydralase, EC 3.1.2.12
   S-formylglutathionate(1-) + H2O -> formate + glutathionate(1-) + hydron  (cytosol)
   Genes: KMDMHLFH_02236 or KMDMHLFH_00404

11. 5-amino-6-(5-phosphoribosylamino)uracil reductase, EC 1.1.1.193
   5-amino-6-(5-phospho-D-ribosylamino)uracil(2-) + hydron + NADPH(4-) -> 5-amino-6-(5-phosphoribitylamino)uracil(2-) + NADP(3-)  (cytosol)
   Genes: KMDMHLFH_00456

12. pyrimidine phosphatase, EC 3.1.3.-, 3.1.3.104
   5-amino-6-(5-phosphoribitylamino)uracil(2-) + H2O -> 5-amino-6-(D-ribitylamino)uracil + phosphate  (cytosol)
   Genes: KMDMHLFH_00923 or KMDMHLFH_04076

13. NADP phosphatase, EC 3.1.3.-, 3.1.3.1, 3.1.3.2
   H2O + NADP(3-) -> NAD(1-) + phosphate  (cytosol)

14. Sirohydrochlorin dehydrogenase (NAD)
   NAD(1-) + precorrin-2(7-) -> Sirohydrochlorin + hydron + NADH(2-)  (cytosol)
   Genes: KMDMHLFH_03611

15. Sirohydrochlorin ferrochelatase
   Sirohydrochlorin + iron(2+) -> 3 hydron + siroheme(8-)  (cytosol)
   Genes: KMDMHLFH_03611

16. coproporphyrinogen oxidase (O2 required), EC 1.3.3.3
   coproporphyrinogen III(4-) + 2 hydron + dioxygen -> 2 CO2 + 2 H2O + protoporphyrinogen(2-)  (cytosol)
   Genes: KMDMHLFH_02499

17. protoporphyrinogen oxidase (aerobic), EC 1.3.3.4
   1.5 dioxygen + protoporphyrinogen(2-) -> 3 H2O + protoporphyrinate  (cytosol)
   Genes: KMDMHLFH_04133

18. Ferrochelatase, EC 4.99.1.1
   iron(2+) + protoporphyrinate -> 2 hydron + ferroheme b(2-)  (cytosol)
   Genes: KMDMHLFH_00520 or KMDMHLFH_02494 or KMDMHLFH_01092

19. uroporphyrinogen decarboxylase (uroporphyrinogen III), EC 4.1.1.37
   4 hydron + uroporphyrinogen III(8-) -> 4 CO2 + coproporphyrinogen III(4-)  (cytosol)
   Genes: KMDMHLFH_04287

20. Oxygen Independent coproporphyrinogen-III oxidase, EC 1.3.98.3, 1.3.99.22
   2 (S)-S-adenosyl-L-methionine + coproporphyrinogen III(4-) -> 2 CO2 + 2 5'-deoxyadenosine + 2 L-methionine + protoporphyrinogen(2-)  (cytosol)
   Genes: KMDMHLFH_03753

21. 5'-deoxyadenosine nuclosidase
   5'-deoxyadenosine + H2O -> 5-deoxy-D-ribose + adenine  (cytosol)
   Genes: KMDMHLFH_00171

22. protoporphyrinogen oxidase (anaerobic), EC 1.3.3.4
   3 fumarate(2-) + protoporphyrinogen(2-) -> protoporphyrinate + 3 succinate(2-)  (cytosol)
   Genes: KMDMHLFH_04133

23. thiamine-phosphate diphosphorylase, EC 2.5.1.3
   4-amino-2-methyl-5-diphosphonatooxymethylpyrimidine(3-) + 4-methyl-5-(2-phosphonatooxyethyl)thiazole(2-) + hydron -> diphosphate(3-) + thiamine(1+) monophosphate(2-)  (cytosol)
   Genes: KMDMHLFH_04283

24. (L-seryl)adenylate synthase
   ATP(4-) + hydron + L-serine <-> diphosphate(3-) + L-seryl-AMP  (cytosol)
   Genes: KMDMHLFH_00598

25. enterochelin synthase
   3 2,3-dihydroxybenzoyl 5'-adenylate(1-) + 3 L-seryl-AMP -> 6 adenosine 5'-monophosphate(2-) + enterobactin + 9 hydron  (cytosol)
   Genes: KMDMHLFH_00594

26. phosphopantothenoylcysteine decarboxylase, EC 4.1.1.36
   N-[(R)-4-phosphonatopantothenoyl]-L-cysteinate(3-) + hydron -> CO2 + D-pantetheine 4'-phosphate(2-)  (cytosol)
   Genes: KMDMHLFH_03889

27. pantetheine-phosphate adenylyltransferase, EC 2.7.7.3
   ATP(4-) + hydron + D-pantetheine 4'-phosphate(2-) -> 3'-dephospho-CoA(2-) + diphosphate(3-)  (cytosol)
   Genes: KMDMHLFH_03884

28. dephospho-CoA kinase, EC 2.7.1.24
   ATP(4-) + 3'-dephospho-CoA(2-) -> ADP(3-) + coenzyme A(4-) + hydron  (cytosol)
   Genes: KMDMHLFH_00109

29. ThDP adenylyl transferase, EC 2.7.7
   ADP(3-) + hydron + thiamine(1+) diphosphate(3-) -> adenosine thiamine triphosphate(2-) + phosphate  (cytosol)

30. Acyl-carrier protein synthase
   Apoprotein + coenzyme A(4-) -> Acyl carrier protein + hydron + adenosine 3',5'-bismonophosphate(4-)  (cytosol)
   Genes: KMDMHLFH_02668 or KMDMHLFH_03725

31. FMN adenylyltransferase
   FMN + ATP(4-) + hydron -> FAD + diphosphate(3-)  (cytosol)
   Genes: KMDMHLFH_00030

32. nicotinamide-nucleotide adenylyltransferase, EC 2.7.7.1, 2.7.7.18
   ATP(4-) + hydron + NMN(-) -> NAD(1-) + diphosphate(3-)  (cytosol)
   Genes: KMDMHLFH_04834 or KMDMHLFH_00650

33. NAD diphosphatase, EC 3.6.1.22, 3.6.1.9
   H2O + NAD(1-) -> adenosine 5'-monophosphate(2-) + 2 hydron + NMN(-)  (cytosol)
   Genes: KMDMHLFH_04286 or KMDMHLFH_02477

34. 2,3-dihydro-2,3-dihydroxybenzoate dehydrogenase, EC 1.3.1.28
   2,3-dihydroxy-2,3-dihydrobenzoate + NAD(1-) <-> 2,3-dihydroxybenzoate + hydron + NADH(2-)  (cytosol)
   Genes: KMDMHLFH_00608

35. 2,3-dihydroxybenzoate adenylate synthase, EC 2.7.7.58
   2,3-dihydroxybenzoate + ATP(4-) + hydron -> 2,3-dihydroxybenzoyl 5'-adenylate(1-) + diphosphate(3-)  (cytosol)
   Genes: KMDMHLFH_00606

36. Glutamyl-tRNA reductase
   L-Glutamyl-tRNA(Glu) + hydron + NADPH(4-) -> TRNA (Glu) + (S)-4-amino-5-oxopentanoic acid + NADP(3-)  (cytosol)
   Genes: KMDMHLFH_01321

37. glutamate-1-semialdehyde aminotransferase, EC 5.4.3.8
   (S)-4-amino-5-oxopentanoic acid <-> 5-aminolevulinic acid  (cytosol)
   Genes: KMDMHLFH_00166

38. porphobilinogen synthase, EC 4.2.1.24
   2 5-aminolevulinic acid -> 2 H2O + hydron + porphobilinogen(1-)  (cytosol)
   Genes: KMDMHLFH_00414

39. 1-deoxy-D-xylulose 5-phosphate synthase, EC 2.2.1.7
   glyceraldehyde 3-phosphate(2-) + hydron + pyruvate -> CO2 + 1-deoxy-D-xylulose 5-phosphate(2-)  (cytosol)
   Genes: KMDMHLFH_00462

40. 1-deoxy-D-xylulose reductoisomerase, EC 1.1.1.267
   1-deoxy-D-xylulose 5-phosphate(2-) + hydron + NADPH(4-) -> 2-C-methyl-D-erythritol 4-phosphate(2-) + NADP(3-)  (cytosol)
   Genes: KMDMHLFH_00183

41. 2-C-methyl-D-erythritol 4-phosphate cytidylyltransferase, EC 2.7.7.60
   2-C-methyl-D-erythritol 4-phosphate(2-) + CTP(4-) + hydron -> 4-CDP-2-C-methyl-D-erythritol(2-) + diphosphate(3-)  (cytosol)
   Genes: KMDMHLFH_02838

42. 4-(cytidine 5'-diphospho)-2-C-methyl-D-erythritol kinase, EC 2.7.1.148
   4-CDP-2-C-methyl-D-erythritol(2-) + ATP(4-) -> 4-CDP-2-C-methyl-D-erythritol 2-phosphate(4-) + ADP(3-) + hydron  (cytosol)
   Genes: KMDMHLFH_01319

43. 2-C-methyl-D-erythritol 2,4-cyclodiphosphate synthase, EC 4.6.1.12
   4-CDP-2-C-methyl-D-erythritol 2-phosphate(4-) -> 2-C-methyl-D-erythritol 2,4-cyclic diphosphate(2-) + cytidine 5'-monophosphate(2-)  (cytosol)
   Genes: KMDMHLFH_02837

44. 2C-methyl-D-erythritol 2,4 cyclodiphosphate dehydratase
   2-C-methyl-D-erythritol 2,4-cyclic diphosphate(2-) + 2 Flavodoxin reduced + hydron -> 2 Flavodoxin semi oxidized + (2E)-4-hydroxy-3-methylbut-2-enyl diphosphate(3-) + H2O  (cytosol)
   Genes: (KMDMHLFH_02567 and KMDMHLFH_02996) or (KMDMHLFH_02567 and KMDMHLFH_00692)

45. 1-hydroxy-2-methyl-2-(E)-butenyl 4-diphosphate reductase (dmpp), EC 1.17.1.2
   (2E)-4-hydroxy-3-methylbut-2-enyl diphosphate(3-) + hydron + NADH(2-) -> prenyl diphosphate(3-) + H2O + NAD(1-)  (cytosol)
   Genes: KMDMHLFH_00034

46. dimethylallyltranstransferase, EC 2.5.1.1
   prenyl diphosphate(3-) + isopentenyl diphosphate(3-) -> geranyl diphosphate(3-) + diphosphate(3-)  (cytosol)
   Genes: KMDMHLFH_00463

47. geranyltranstransferase, EC 2.5.1.10
   geranyl diphosphate(3-) + isopentenyl diphosphate(3-) -> 2-trans,6-trans-farnesyl diphosphate(3-) + diphosphate(3-)  (cytosol)
   Genes: KMDMHLFH_00463

48. Undecaprenyl diphosphate synthase, EC 2.5.1, 2.5.1.31, 2.5.1.
   2-trans,6-trans-farnesyl diphosphate(3-) + 8 isopentenyl diphosphate(3-) -> 8 diphosphate(3-) + ditrans,polycis-undecaprenyl diphosphate(3-)  (cytosol)
   Genes: KMDMHLFH_00184

49. Heme O synthase
   2-trans,6-trans-farnesyl diphosphate(3-) + H2O + ferroheme b(2-) -> ferroheme o(2-) + diphosphate(3-)  (cytosol)
   Genes: KMDMHLFH_00470

50. Octaprenyl pyrophosphate synthase, EC 2.5.1.90
   2-trans,6-trans-farnesyl diphosphate(3-) + 5 isopentenyl diphosphate(3-) -> all-trans-octaprenyl diphosphate(3-) + 5 diphosphate(3-)  (cytosol)
   Genes: KMDMHLFH_03429

51. Hydroxybenzoate octaprenyltransferase, EC 2.5.1.39
   4-hydroxybenzoate + all-trans-octaprenyl diphosphate(3-) -> 4-hydroxy-3-octaprenylbenzoate + diphosphate(3-)  (cytosol)
   Genes: KMDMHLFH_04342

52. Octaprenyl-hydroxybenzoate decarboxylase, EC 4.1.1.98
   4-hydroxy-3-octaprenylbenzoate + hydron -> 2-octaprenylphenol + CO2  (cytosol)
   Genes: KMDMHLFH_02392

53. 2-Octaprenylphenol hydroxylase (anaerobic)
   2-octaprenylphenol + 2 ATP(4-) + 3 H2O + NAD(1-) -> 3-(all-trans-octaprenyl)benzene-1,2-diol + 2 ADP(3-) + 3 hydron + NADH(2-) + 2 phosphate  (cytosol)

54. 2-octaprenyl-6-hydroxyphenol methylase, EC 2.1.1.222
   3-(all-trans-octaprenyl)benzene-1,2-diol + (S)-S-adenosyl-L-methionine -> 2-methoxy-6-(all-trans-octaprenyl)phenol + S-adenosyl-L-homocysteine zwitterion + hydron  (cytosol)
   Genes: KMDMHLFH_02315

55. 2-octaprenyl-6-methoxyphenol hydroxylase (NADPH)
   2-methoxy-6-(all-trans-octaprenyl)phenol + hydron + NADPH(4-) + dioxygen -> 6-methoxy-2-octaprenylhydroquinone + H2O + NADP(3-)  (cytosol)
   Genes: KMDMHLFH_03007

56. 2-Octaprenyl-6-methoxy-benzoquinol methylase, EC 2.1.1.201
   6-methoxy-2-octaprenylhydroquinone + (S)-S-adenosyl-L-methionine -> 5-methoxy-2-methyl-3-octaprenylhydroquinone + S-adenosyl-L-homocysteine zwitterion + hydron  (cytosol)
   Genes: KMDMHLFH_04118

57. 2-Octaprenyl-3-methyl-6-methoxy-1,4-benzoquinol hydroxylase (anaerobic)
   5-methoxy-2-methyl-3-octaprenylhydroquinone + 2 ATP(4-) + 3 H2O + NAD(1-) -> 3-demethylubiquinol-8 + 2 ADP(3-) + 3 hydron + NADH(2-) + 2 phosphate  (cytosol)

58. 3-Dimethylubiquinonol 3-methyltransferase, EC 2.1.1.64
   3-demethylubiquinol-8 + (S)-S-adenosyl-L-methionine -> S-adenosyl-L-homocysteine zwitterion + hydron + ubiquinol-8  (cytosol)
   Genes: KMDMHLFH_02315

59. nicotinate-nucleotide diphosphorylase (carboxylating), EC 2.4.2.19
   2 hydron + 5-O-phosphonato-alpha-D-ribofuranosyl diphosphate(5-) + quinolinate(2-) -> CO2 + nicotinate D-ribonucleotide(2-) + diphosphate(3-)  (cytosol)
   Genes: KMDMHLFH_00114

60. Nicotinate-nucleotide dimethylbenzimidazole phosphoribosyltransferase, EC 2.4.2.21
   5,6-dimethylbenzimidazole + nicotinate D-ribonucleotide(2-) -> alpha-ribazole 5'-phosphate(2-) + hydron + nicotinate  (cytosol)
   Genes: KMDMHLFH_02064

61. alpha-ribazole 5-phosphate phosphatase, EC 3.1.3.73
   alpha-ribazole 5'-phosphate(2-) + H2O -> phosphate + alpha-ribazole  (cytosol)
   Genes: KMDMHLFH_00649

62. Adenosylcobalamin 5'-phosphate synthase, EC 2.7.8.26
   adenosylcobinamide guanosyl diphosphate(1-) + alpha-ribazole -> cobamamide + guanosine 5'-monophosphate(2-) + hydron  (cytosol)
   Genes: KMDMHLFH_02065

63. cob(I)alamin adenosyltransferase, EC 2.5.1.17
   ATP(4-) + cob(I)alamin(1-) + hydron <-> cobamamide + triphosphate(4-)  (cytosol)
   Genes: KMDMHLFH_01384

64. Cobinamide adenyltransferase, EC 2.5.1.17
   ATP(4-) + cobinamide + hydron <-> adenosylcobinamide + triphosphate(4-)  (cytosol)
   Genes: KMDMHLFH_01384

65. Adenosyl cobinamide kinase, EC 2.7.1.156
   adenosylcobinamide + ATP(4-) -> adenosylcobinamide phosphate(1-) + ADP(3-) + hydron  (cytosol)
   Genes: KMDMHLFH_02066

66. Adenosyl cobinamide phosphate guanyltransferase, EC 2.7.7.62
   adenosylcobinamide phosphate(1-) + GTP(4-) + hydron -> adenosylcobinamide guanosyl diphosphate(1-) + diphosphate(3-)  (cytosol)
   Genes: KMDMHLFH_02066

67. FAD reductase
   FAD + hydron + NADH(2-) -> FADH2(2-) + NAD(1-)  (cytosol)
   Genes: KMDMHLFH_04127

68. Fe(III) reduction
   FADH2(2-) + 2 iron(3+) -> FAD + 2 iron(2+) + 2 hydron  (cytosol)
   Genes: KMDMHLFH_04127

69. SUF [2Fe-2S] Synthesis
   SufBCD scaffold complex + 2 SufSE with bound sulfur + ATP(4-) + FADH2(2-) + 2 iron(2+) + H2O -> FAD + SufBCD with bound [2Fe-2S] cluster + 2 SufSE sulfur acceptor complex + ADP(3-) + 7 hydron + phosphate  (cytosol)
   Genes: KMDMHLFH_01703 and KMDMHLFH_01706 and KMDMHLFH_01704 and KMDMHLFH_01705 and KMDMHLFH_01702

70. SUF [2Fe-2S] Transfer
   SufBCD with bound [2Fe-2S] cluster + 4 hydron -> di-mu-sulfido-diiron(2+) + SufBCD scaffold complex  (cytosol)
   Genes: KMDMHLFH_01705 and KMDMHLFH_01704 and KMDMHLFH_01707 and KMDMHLFH_01706

71. Biotin synthase
   di-mu-sulfido-diiron(2+) + (S)-S-adenosyl-L-methionine + (4R,5S)-dethiobiotin(1-) -> [2Fe-1S] desulfurated iron-sulfur cluster + biotinate + 5'-deoxyadenosine + hydron + L-methionine  (cytosol)
   Genes: KMDMHLFH_00820

72. SUF [2Fe-2S] regeneration
   [2Fe-1S] desulfurated iron-sulfur cluster + SufBCD scaffold complex + SufSE with bound sulfur + ATP(4-) + H2O -> SufBCD with bound [2Fe-2S] cluster + SufSE sulfur acceptor complex + ADP(3-) + 5 hydron + phosphate  (cytosol)
   Genes: KMDMHLFH_01703 and KMDMHLFH_01702 and KMDMHLFH_01705 and KMDMHLFH_01704 and KMDMHLFH_01706

73. SUF [2Fe-2S] Synthesis II
   SufBCD with bound [2Fe-2S] cluster + 2 SufSE with bound sulfur + ATP(4-) + FADH2(2-) + 2 iron(2+) + H2O -> FAD + SufBCD with two bound [2Fe-2S] clusters + 2 SufSE sulfur acceptor complex + ADP(3-) + 7 hydron + phosphate  (cytosol)
   Genes: KMDMHLFH_01703 and KMDMHLFH_01706 and KMDMHLFH_01704 and KMDMHLFH_01705 and KMDMHLFH_01702

74. SUF [4Fe-4S] Reduction
   SufBCD with two bound [2Fe-2S] clusters + FADH2(2-) + 2 hydron -> FAD + SufBCD with bound [4Fe-4S] cluster  (cytosol)
   Genes: KMDMHLFH_01705 and KMDMHLFH_01704 and KMDMHLFH_01706

75. SUF [4Fe-4S] Transfer
   SufBCD with bound [4Fe-4S] cluster + 4 hydron -> tetra-mu3-sulfido-tetrairon(2+) + SufBCD scaffold complex  (cytosol)
   Genes: KMDMHLFH_01705 and KMDMHLFH_01704 and KMDMHLFH_01707 and KMDMHLFH_01706

76. Lipoate synthase
   tetra-mu3-sulfido-tetrairon(2+) + Octanoate (protein bound) + 2 (S)-S-adenosyl-L-methionine + hydron + NAD(1-) -> di-mu-sulfido-diiron(2+) + Lipoate (protein bound) + 2 5'-deoxyadenosine + 2 iron(2+) + 2 L-methionine + NADH(2-)  (cytosol)
   Genes: KMDMHLFH_00639

77. ISC [2Fe-2S] Synthesis
   2 IscS with bound sulfur + IscU scaffold protein + FADH2(2-) + 2 iron(2+) -> FAD + 2 IscS sulfur acceptor protein + IscU with bound [2Fe-2S] cluster + 6 hydron  (cytosol)
   Genes: KMDMHLFH_02582 and KMDMHLFH_02581

78. ISC Cysteine desulfuration
   IscS sulfur acceptor protein + L-cysteine zwitterion -> IscS with bound sulfur + L-alanine  (cytosol)
   Genes: KMDMHLFH_02582

79. MoaD sulfuration (nadh, assumed)
   IscS with bound sulfur + MoaD Protein with bound AMP + NADH(2-) -> IscS sulfur acceptor protein + MoaD Protein with thiocarboxylate + adenosine 5'-monophosphate(2-) + NAD(1-)  (cytosol)
   Genes: KMDMHLFH_00811 and KMDMHLFH_02582

80. Molybdopterin synthase
   Cyclic pyranopterin monophosphate + 2 MoaD Protein with thiocarboxylate + copper(2+) -> 2 MoaD Protein with carboxylate + Molybdopterin + 5 hydron  (cytosol)
   Genes: KMDMHLFH_00783

81. Molybdopterin synthase sulfurylase
   MoaD Protein with carboxylate + ATP(4-) + hydron -> MoaD Protein with bound AMP + diphosphate(3-)  (cytosol)
   Genes: KMDMHLFH_00904

82. Molybdopterin adenylyltransferase
   Molybdopterin + ATP(4-) + hydron -> Adenylated molybdopterin + diphosphate(3-)  (cytosol)
   Genes: KMDMHLFH_00017

83. Bis-molybdenum cofactor synthase
   Molybdenum cofactor + Adenylated molybdopterin -> Bis-molybdenum cofactor + adenosine 5'-monophosphate(2-) + copper(2+)  (cytosol)
   Genes: KMDMHLFH_00906

84. Bis-molybdopterin guanine dinucleotide synthase (single GDP)
   Bis-molybdenum cofactor + GTP(4-) + hydron -> Bis-molybdopterin mono-guanine dinucleotide + diphosphate(3-)  (cytosol)
   Genes: KMDMHLFH_04139 or (KMDMHLFH_04139 and KMDMHLFH_04138)

85. Bis-molybdopterin guanine dinucleotide synthase
   Bis-molybdopterin mono-guanine dinucleotide + GTP(4-) + hydron -> Bis-molybdopterin guanine dinucleotide + diphosphate(3-)  (cytosol)
   Genes: (KMDMHLFH_04139 and KMDMHLFH_04138) or KMDMHLFH_04139

86. Tungsten bispterin cofactor synthase
   Adenylated molybdopterin + Tungsten binding cofactor -> Tungsten bispterin cofactor + adenosine 5'-monophosphate(2-) + copper(2+)  (cytosol)
   Genes: KMDMHLFH_00906

87. Tungsten bispterin guanine dinucleotide synthase (single GDP)
   Tungsten bispterin cofactor + GTP(4-) + hydron -> Tungsten bispterin cofactor mono-guanine dinucleotide + diphosphate(3-)  (cytosol)
   Genes: (KMDMHLFH_04139 and KMDMHLFH_04138) or KMDMHLFH_04139

88. Tungsten bispterin guanine dinucleotide synthase
   Tungsten bispterin cofactor mono-guanine dinucleotide + GTP(4-) + hydron -> Tungsten bispterin cofactor guanine dinucleotide + diphosphate(3-)  (cytosol)
   Genes: (KMDMHLFH_04139 and KMDMHLFH_04138) or KMDMHLFH_04139

89. Tungsten pterin cofactor synthase
   Adenylated molybdopterin + 2 hydron + tungstate -> Tungsten binding cofactor + adenosine 5'-monophosphate(2-) + copper(2+) + H2O  (cytosol)
   Genes: KMDMHLFH_00906

90. Molybdenum cofactor synthase
   Adenylated molybdopterin + 2 hydron + molybdate -> Molybdenum cofactor + adenosine 5'-monophosphate(2-) + copper(2+) + H2O  (cytosol)
   Genes: KMDMHLFH_00906

91. Molybdopterin guanine dinucleotide synthase
   Molybdenum cofactor + GTP(4-) + hydron -> Molybdopterin guanine dinucleotide + diphosphate(3-)  (cytosol)
   Genes: (KMDMHLFH_04139 and KMDMHLFH_04138) or KMDMHLFH_04139

92. Molybdopterin cytidine dinucleotide synthase
   Molybdenum cofactor + CTP(4-) + hydron -> Molybdopterin cytosine dinucleotide + diphosphate(3-)  (cytosol)
   Genes: KMDMHLFH_02978

93. 1-hydroxy-2-methyl-2-(E)-butenyl 4-diphosphate reductase (ipdp), EC 1.17.1.2
   (2E)-4-hydroxy-3-methylbut-2-enyl diphosphate(3-) + hydron + NADH(2-) -> H2O + isopentenyl diphosphate(3-) + NAD(1-)  (cytosol)
   Genes: KMDMHLFH_00034

94. isopentenyl-diphosphate D-isomerase, EC 5.3.3.2
   isopentenyl diphosphate(3-) <-> prenyl diphosphate(3-)  (cytosol)
   Genes: KMDMHLFH_02990

95. NAD kinase, EC 2.7.1.23
   ATP(4-) + NAD(1-) -> ADP(3-) + hydron + NADP(3-)  (cytosol)
   Genes: KMDMHLFH_02723

96. FMN reductase
   FMN + hydron + NADPH(4-) -> FMNH2(2-) + NADP(3-)  (cytosol)
   Genes: KMDMHLFH_04127 or KMDMHLFH_01028 or (KMDMHLFH_02848 and KMDMHLFH_02847)

97. dihydrofolate reductase, EC 1.5.1.3
   dihydrofolate(2-) + hydron + NADPH(4-) <-> NADP(3-) + (6S)-5,6,7,8-tetrahydrofolate(2-)  (cytosol)
   Genes: KMDMHLFH_01629 or KMDMHLFH_00055

98. diaminohydroxyphosphoribosylaminopryrimidine deaminase (25drapp), EC 3.5.4.26
   2,5-diamino-6-(1-D-ribosylamino)pyrimidin-4(3H)-one 5'-phosphate(2-) + H2O + hydron -> 5-amino-6-(5-phospho-D-ribosylamino)uracil(2-) + ammonium  (cytosol)
   Genes: KMDMHLFH_00456

99. aspartate 1-decarboxylase, EC 4.1.1.11, 4.1.1.15
   L-aspartate(1-) + hydron -> beta-alanine + CO2  (cytosol)
   Genes: KMDMHLFH_00142

100. pantothenate synthase, EC 6.3.2.1
   beta-alanine + ATP(4-) + (R)-pantoate -> adenosine 5'-monophosphate(2-) + hydron + (R)-pantothenate + diphosphate(3-)  (cytosol)
   Genes: KMDMHLFH_00145

101. Biotin sulfoxide reductase, EC 1.-.-.-
   biotinate sulfoxide(1-) + hydron + NADPH(4-) -> biotinate + H2O + NADP(3-)  (cytosol)
   Genes: KMDMHLFH_03808

102. Biotin sulfoxide reductase
   biotinate sulfoxide(1-) + hydron + NADH(2-) -> biotinate + H2O + NAD(1-)  (cytosol)
   Genes: KMDMHLFH_03808

103. NAD nucleosidase, EC 3.2.2.5, 3.2.2.6, 3.5.1.-
   H2O + NAD(1-) -> ADP-D-ribose(2-) + hydron + nicotinamide  (cytosol)

104. Erythrose 4-phosphate dehydrogenase, EC 1.2.1.72
   D-erythrose 4-phosphate(2-) + H2O + NAD(1-) <-> 4-O-phosphonato-D-erythronate(3-) + 2 hydron + NADH(2-)  (cytosol)
   Genes: KMDMHLFH_03023 or KMDMHLFH_01803 or KMDMHLFH_01482

105. Erythronate 4-phosphate (4per) dehydrogenase, EC 1.1.1.290
   4-O-phosphonato-D-erythronate(3-) + NAD(1-) <-> hydron + NADH(2-) + (R)-3-hydroxy-2-oxo-4-(phosphonatoooxy)butanoate  (cytosol)
   Genes: KMDMHLFH_02401

106. 2-dehydropantoate 2-reductase, EC 1.1.1.169
   2-dehydropantoate + hydron + NADPH(4-) -> NADP(3-) + (R)-pantoate  (cytosol)
   Genes: KMDMHLFH_00467 or KMDMHLFH_04038

107. flavin reductase (NAD), EC 1.5.1.36, 1.5.1.41
   hydron + NADH(2-) + riboflavin -> NAD(1-) + 1,5-dihydroriboflavin  (cytosol)
   Genes: KMDMHLFH_04127

108. Pyridoxine 5'-phosphate synthase
   1-deoxy-D-xylulose 5-phosphate(2-) + NAD(1-) + 4-(phosphonatooxy)-L-threonine(2-) -> CO2 + 2 H2O + hydron + NADH(2-) + pyridoxine 5'-phosphate(2-) + phosphate  (cytosol)
   Genes: KMDMHLFH_02669 and KMDMHLFH_00061

109. FMN reductase
   FMN + hydron + NADH(2-) -> FMNH2(2-) + NAD(1-)  (cytosol)
   Genes: KMDMHLFH_01028 or KMDMHLFH_04127